# Sulfur Metabolism (Isethionate) (SMP0420041)

Organism: Bacteroides intestinalis
Category: Metabolite Pathway / Metabolic
Propagated by homology from SMP0000943

## Description
The sulfur metabolism pathway starts in three possible ways. The first is the uptake of sulfate through an active transport reaction via a sulfate transport system containing an ATP-binding protein which hydrolyses ATP. Sulfate is converted by the sulfate adenylyltransferase enzymatic complex to adenosine phosphosulfate through the addition of adenine from a molecule of ATP, along with one phosphate group. Adenosine phosphosulfate is further converted to phoaphoadenosine phosphosulfate through an ATP hydrolysis and dehydrogenation reaction by the adenylyl-sulfate kinase. Phoaphoadenosine phosphosulfate is finally dehydrogenated and converted to sulfite by phosphoadenosine phosphosulfate reductase. This reaction requires magnesium, and adenosine 3',5'-diphosphate is the bi-product. A thioredoxin is also oxidized. Sulfite can also be produced from the dehydrogenation of cyanide along with the conversion of thiosulfate to thiocyanate by the thiosulfate sulfurtransferase enzymatic complex. Sulfite next undergoes a series of reactions that lead to the production of pyruvic acid, which is a precursor for pathways such as gluconeogenesis. The first reaction in this series is the conversion of sulfite to hydrogen sulfide through hygrogenation and the deoxygenation of sulfite to form a water molecule. The reaction is catalyzed by the sulfite reductase [NADPH] flavoprotein alpha and beta components. Siroheme, 4Fe-4S, flavin mononucleotide, and FAD function as cofactors or prosthetic groups. Hydrogen sulfide next undergoes dehydrogenation in a reversible reaction to form L-Cysteine and acetic acid, via the cysteine synthase complex and the coenzyme pyridoxal 5'-phosphate. L-Cysteine is dehydrogenated and converted to 2-aminoacrylic acid (a bronsted acid) and hydrogen sulfide(which may be reused) by a larger enzymatic complex composed of cysteine synthase A/B, protein malY, cystathionine-β-lyase, and tryptophanase, along with the coenzyme pyridoxal 5'-phosphate. 2-aminoacrylic acid isomerizes to 2-iminopropanoate, which along with a water molecule and a hydrogen ion is lastly converted to pyruvic acid and ammonium in a spontaneous fashion. The second possible initial starting point for sulfur metabolism is the import of taurine(an alternate sulfur source) into the cytoplasm via the taurine ABC transporter complex. Taurine, oxoglutaric acid, and oxygen are converted to sulfite by the alpha-ketoglutarate-dependent taurine dioxygenase. Carbon dioxide, succinic acid, and aminoacetaldehyde are bi-products of this reaction. Sulfite next enters pyruvic acid synthesis as already described. The third variant of sulfur metabolism starts with the import of an alkyl sulfate, in this case 1-butanesulfonate, into the cytoplasm via an aliphatic sulfonate ABC transporter complex which hydrolyses ATP. 1-butanesulfonate is dehydrogenated and along with oxygen is converted to sulfite and betaine aldehyde by the FMNH2-dependent alkanesulfonate monooxygenase enzyme. Water and flavin mononucleotide(which is used in a subsequent reaction as a prosthetic group) are also produced. Sulfite is next converted to pyruvic acid by the process already described.